One subsystem of AGORA2 Fulvimarina pelagi DSM 15513, a genome-scale metabolic model of Fulvimarina pelagi DSM 15513, version 2.01: 7 reactions and 7 genes.

1. 2-dehydro-3-deoxygalactonokinase, EC 2.7.1.58
   2-Dehydro-3-deoxy-D-galactonate + ATP => 2-Dehydro-3-deoxy-D-galactonate 6-phosphate + ADP + proton  (cytosol)
   Genes: AUL26_RS03275
   MetaNetX MNXR33792

2. 2-dehydro-3-deoxy-6-phosphogalactonate aldolase, EC 4.1.2.21
   2-Dehydro-3-deoxy-D-galactonate 6-phosphate <=> Glyceraldehyde 3-phosphate + Pyruvate  (cytosol)
   Genes: AUL26_RS03270
   MetaNetX MNXR55208

3. b-galactosidase, EC 3.2.1.23
   Water + Lactose => D-Galactose + D-glucose  (cytosol)
   Genes: AUL26_RS03095
   MetaNetX MNXR93705

4. Galactokinase, EC 2.7.1.6
   ATP + D-Galactose => ADP + D-galactopyranose 1-phosphate + proton  (cytosol)
   MetaNetX MNXR32659

5. UDPglucose-Hexose-1-Phosphate Uridylyltransferase, EC 2.7.7.12
   D-galactopyranose 1-phosphate + UDPglucose <=> D-Glucose 1-phosphate + UDP-D-galactose(2-)  (cytosol)
   KEGG R00955; MetaNetX MNXR105090

6. UTP-Glucose-1-Phosphate Uridylyltransferase, EC 2.7.7.9
   D-Glucose 1-phosphate + proton + UTP <=> Diphosphate + UDPglucose  (cytosol)
   Genes: AUL26_RS04625 or AUL26_RS07290
   MetaNetX MNXR69105

7. UDPglucose 4-Epimerase, EC 5.1.3.2
   UDPglucose <=> UDP-D-galactose(2-)  (cytosol)
   Genes: AUL26_RS12210 or AUL26_RS12810
   KEGG R00291; MetaNetX MNXR105057

Genes: AUL26_RS03275, AUL26_RS03270, AUL26_RS04625, AUL26_RS07290, AUL26_RS03095, AUL26_RS12210, AUL26_RS12810

Subsystem: Galactose metabolism